A KEGG organism pathway
Organism: Prochlorococcus sp. MIT 0801 (Prokaryotes > Bacteria > Cyanobacteriota > Prochlorococcus)
Projected from a reference pathway through KEGG orthologs, so not all of it need apply to this organism.

[Reactions]
  L-Tyrosine <=> 3-(4-Hydroxyphenyl)pyruvate. L-Tyrosine + 2-Oxoglutarate <=> 3-(4-Hydroxyphenyl)pyruvate + L-Glutamate (R00734, EC 2.6.1.1, 2.6.1.9). Catalysed by aspartate aminotransferase: EW15_0775; histidinol-phosphate aminotransferase: EW15_0275.
  3-(4-Hydroxyphenyl)pyruvate <=> 2-Hydroxy-3-(4-hydroxyphenyl)propenoate (R03342, EC 5.3.2.1). Catalysed by phenylpyruvate tautomerase: EW15_1613.

This pathway is Tyrosine metabolism - Prochlorococcus sp. MIT 0801.
KEGG pathway prm00350
Class: Metabolism > Amino acid metabolism
